Pathway: Fatty acid metabolism - Alienimonas californiensis
KEGG pathway acaf01212
Organism: Alienimonas californiensis (Prokaryotes > Bacteria > Planctomycetota > Alienimonas)
Genes are placed on KEGG's reference pathway by orthology. The organism may not use every step.
Class: Pathway map

[Fatty acid biosynthesis, elongation (module M00083, complete in this genome)]
1. Acetyl-[acyl-carrier protein] + Malonyl-[acyl-carrier protein] => Acetoacetyl-[acp]. Acetyl-[acyl-carrier protein] + Malonyl-[acyl-carrier protein] <=> Acetoacetyl-[acp] + CO2 + Acyl-carrier protein (R04355, EC 2.3.1.179). Catalysed by 3-oxoacyl-[acyl-carrier-protein] synthase II: fabF_1 (CA12_22320), fabF_2 (CA12_24770), fabF_3 (CA12_31500), fabF_4 (CA12_36270), fabF_5 (CA12_41120), fabF_6 (CA12_41130).
2. Acetoacetyl-[acp] => (3R)-3-Hydroxybutanoyl-[acyl-carrier protein]. (3R)-3-Hydroxybutanoyl-[acyl-carrier protein] + NADP+ <=> Acetoacetyl-[acp] + NADPH + H+ (R04533, EC 1.1.1.100). Catalysed by 3-oxoacyl-[acyl-carrier protein] reductase: fabG_3 (CA12_19500), fabG_6 (CA12_41350).
3. (3R)-3-Hydroxybutanoyl-[acyl-carrier protein] => But-2-enoyl-[acyl-carrier protein]. (3R)-3-Hydroxybutanoyl-[acyl-carrier protein] <=> But-2-enoyl-[acyl-carrier protein] + H2O (R04428, EC 4.2.1.59). Catalysed by 3-hydroxyacyl-[acyl-carrier-protein] dehydratase: fabZ_1 (CA12_19490), fabZ_2 (CA12_19520), fabZ_3 (CA12_21110), fabZ_4 (CA12_21960).
4. But-2-enoyl-[acyl-carrier protein] => Butyryl-[acp]. Butyryl-[acp] + NAD+ <=> But-2-enoyl-[acyl-carrier protein] + NADH + H+ (R04429, EC 1.3.1.9). Catalysed by enoyl-[acyl-carrier protein] reductase I: fabI_1 (CA12_36420), fabI_2 (CA12_42410). Alternatively: Butyryl-[acp] + NADP+ <=> But-2-enoyl-[acyl-carrier protein] + NADPH + H+ (R04430, EC 1.3.1.10). Catalysed by enoyl-[acyl-carrier protein] reductase I: fabI_1, fabI_2.
5. Butyryl-[acp] + Malonyl-[acyl-carrier protein] => 3-Oxohexanoyl-[acp]. Butyryl-[acp] + Malonyl-[acyl-carrier protein] <=> 3-Oxohexanoyl-[acp] + CO2 + Acyl-carrier protein (R04952, EC 2.3.1.179). Catalysed by 3-oxoacyl-[acyl-carrier-protein] synthase II: fabF_1, fabF_2, fabF_3, fabF_4, fabF_5, fabF_6.
6. 3-Oxohexanoyl-[acp] => (3R)-3-Hydroxyhexanoyl-[acyl-carrier protein]. (3R)-3-Hydroxyhexanoyl-[acyl-carrier protein] + NADP+ <=> 3-Oxohexanoyl-[acp] + NADPH + H+ (R04953, EC 1.1.1.100). Catalysed by 3-oxoacyl-[acyl-carrier protein] reductase: fabG_3, fabG_6.
7. (3R)-3-Hydroxyhexanoyl-[acyl-carrier protein] => trans-Hex-2-enoyl-[acp]. (3R)-3-Hydroxyhexanoyl-[acyl-carrier protein] <=> trans-Hex-2-enoyl-[acp] + H2O (R04954, EC 4.2.1.59). Catalysed by 3-hydroxyacyl-[acyl-carrier-protein] dehydratase: fabZ_1, fabZ_2, fabZ_3, fabZ_4.
8. trans-Hex-2-enoyl-[acp] => Hexanoyl-[acp]. Hexanoyl-[acp] + NAD+ <=> trans-Hex-2-enoyl-[acp] + NADH + H+ (R04955, EC 1.3.1.9). Catalysed by enoyl-[acyl-carrier protein] reductase I: fabI_1, fabI_2. Alternatively: Hexanoyl-[acp] + NADP+ <=> trans-Hex-2-enoyl-[acp] + NADPH + H+ (R04956, EC 1.3.1.10). Catalysed by enoyl-[acyl-carrier protein] reductase I: fabI_1, fabI_2.
9. Hexanoyl-[acp] + Malonyl-[acyl-carrier protein] => 3-Oxooctanoyl-[acp]. Hexanoyl-[acp] + Malonyl-[acyl-carrier protein] <=> 3-Oxooctanoyl-[acp] + CO2 + Acyl-carrier protein (R04957, EC 2.3.1.179). Catalysed by 3-oxoacyl-[acyl-carrier-protein] synthase II: fabF_1, fabF_2, fabF_3, fabF_4, fabF_5, fabF_6.
10. 3-Oxooctanoyl-[acp] => (3R)-3-Hydroxyoctanoyl-[acyl-carrier protein]. (3R)-3-Hydroxyoctanoyl-[acyl-carrier protein] + NADP+ <=> 3-Oxooctanoyl-[acp] + NADPH + H+ (R04536, EC 1.1.1.100). Catalysed by 3-oxoacyl-[acyl-carrier protein] reductase: fabG_3, fabG_6.
11. (3R)-3-Hydroxyoctanoyl-[acyl-carrier protein] => trans-Oct-2-enoyl-[acp]. (3R)-3-Hydroxyoctanoyl-[acyl-carrier protein] <=> trans-Oct-2-enoyl-[acp] + H2O (R04537, EC 4.2.1.59). Catalysed by 3-hydroxyacyl-[acyl-carrier-protein] dehydratase: fabZ_1, fabZ_2, fabZ_3, fabZ_4.
12. trans-Oct-2-enoyl-[acp] => Octanoyl-[acp]. Octanoyl-[acp] + NAD+ <=> trans-Oct-2-enoyl-[acp] + NADH + H+ (R04958, EC 1.3.1.9). Catalysed by enoyl-[acyl-carrier protein] reductase I: fabI_1, fabI_2. Alternatively: Octanoyl-[acp] + NADP+ <=> trans-Oct-2-enoyl-[acp] + NADPH + H+ (R04959, EC 1.3.1.10). Catalysed by enoyl-[acyl-carrier protein] reductase I: fabI_1, fabI_2.
13. Octanoyl-[acp] + Malonyl-[acyl-carrier protein] => 3-Oxodecanoyl-[acp]. Octanoyl-[acp] + Malonyl-[acyl-carrier protein] <=> 3-Oxodecanoyl-[acp] + CO2 + Acyl-carrier protein (R04960, EC 2.3.1.179). Catalysed by 3-oxoacyl-[acyl-carrier-protein] synthase II: fabF_1, fabF_2, fabF_3, fabF_4, fabF_5, fabF_6.
14. 3-Oxodecanoyl-[acp] => (3R)-3-Hydroxydecanoyl-[acyl-carrier protein]. (3R)-3-Hydroxydecanoyl-[acyl-carrier protein] + NADP+ <=> 3-Oxodecanoyl-[acp] + NADPH (R04534, EC 1.1.1.100). Catalysed by 3-oxoacyl-[acyl-carrier protein] reductase: fabG_3, fabG_6.
15. (3R)-3-Hydroxydecanoyl-[acyl-carrier protein] => trans-Dec-2-enoyl-[acp]. (3R)-3-Hydroxydecanoyl-[acyl-carrier protein] <=> trans-Dec-2-enoyl-[acp] + H2O (R04535, EC 4.2.1.59). Catalysed by 3-hydroxyacyl-[acyl-carrier-protein] dehydratase: fabZ_1, fabZ_2, fabZ_3, fabZ_4.
16. trans-Dec-2-enoyl-[acp] => Decanoyl-[acp]. Decanoyl-[acp] + NAD+ <=> trans-Dec-2-enoyl-[acp] + NADH + H+ (R04961, EC 1.3.1.9). Catalysed by enoyl-[acyl-carrier protein] reductase I: fabI_1, fabI_2. Alternatively: Decanoyl-[acp] + NADP+ <=> trans-Dec-2-enoyl-[acp] + NADPH + H+ (R04962, EC 1.3.1.10). Catalysed by enoyl-[acyl-carrier protein] reductase I: fabI_1, fabI_2.
17. Decanoyl-[acp] + Malonyl-[acyl-carrier protein] => 3-Oxododecanoyl-[acp]. Decanoyl-[acp] + Malonyl-[acyl-carrier protein] <=> 3-Oxododecanoyl-[acp] + CO2 + Acyl-carrier protein (R04963, EC 2.3.1.179). Catalysed by 3-oxoacyl-[acyl-carrier-protein] synthase II: fabF_1, fabF_2, fabF_3, fabF_4, fabF_5, fabF_6.
18. 3-Oxododecanoyl-[acp] => (3R)-3-Hydroxydodecanoyl-[acyl-carrier protein]. (3R)-3-Hydroxydodecanoyl-[acyl-carrier protein] + NADP+ <=> 3-Oxododecanoyl-[acp] + NADPH + H+ (R04964, EC 1.1.1.100). Catalysed by 3-oxoacyl-[acyl-carrier protein] reductase: fabG_3, fabG_6.
19. (3R)-3-Hydroxydodecanoyl-[acyl-carrier protein] => trans-Dodec-2-enoyl-[acp]. (3R)-3-Hydroxydodecanoyl-[acyl-carrier protein] <=> trans-Dodec-2-enoyl-[acp] + H2O (R04965, EC 4.2.1.59). Catalysed by 3-hydroxyacyl-[acyl-carrier-protein] dehydratase: fabZ_1, fabZ_2, fabZ_3, fabZ_4.
20. trans-Dodec-2-enoyl-[acp] => Dodecanoyl-[acyl-carrier protein]. Dodecanoyl-[acyl-carrier protein] + NAD+ <=> trans-Dodec-2-enoyl-[acp] + NADH + H+ (R04724, EC 1.3.1.9). Catalysed by enoyl-[acyl-carrier protein] reductase I: fabI_1, fabI_2. Alternatively: Dodecanoyl-[acyl-carrier protein] + NADP+ <=> trans-Dodec-2-enoyl-[acp] + NADPH + H+ (R04725, EC 1.3.1.10). Catalysed by enoyl-[acyl-carrier protein] reductase I: fabI_1, fabI_2.
21. Dodecanoyl-[acyl-carrier protein] + Malonyl-[acyl-carrier protein] => 3-Oxotetradecanoyl-[acp]. Dodecanoyl-[acyl-carrier protein] + Malonyl-[acyl-carrier protein] <=> 3-Oxotetradecanoyl-[acp] + CO2 + Acyl-carrier protein (R04726, EC 2.3.1.179). Catalysed by 3-oxoacyl-[acyl-carrier-protein] synthase II: fabF_1, fabF_2, fabF_3, fabF_4, fabF_5, fabF_6.
22. 3-Oxotetradecanoyl-[acp] => (3R)-3-Hydroxytetradecanoyl-[acyl-carrier protein]. (3R)-3-Hydroxytetradecanoyl-[acyl-carrier protein] + NADP+ <=> 3-Oxotetradecanoyl-[acp] + NADPH + H+ (R04566, EC 1.1.1.100). Catalysed by 3-oxoacyl-[acyl-carrier protein] reductase: fabG_3, fabG_6.
23. (3R)-3-Hydroxytetradecanoyl-[acyl-carrier protein] => trans-Tetradec-2-enoyl-[acp]. (3R)-3-Hydroxytetradecanoyl-[acyl-carrier protein] <=> trans-Tetradec-2-enoyl-[acp] + H2O (R04568, EC 4.2.1.59). Catalysed by 3-hydroxyacyl-[acyl-carrier-protein] dehydratase: fabZ_1, fabZ_2, fabZ_3, fabZ_4.
24. trans-Tetradec-2-enoyl-[acp] => Tetradecanoyl-[acp]. Tetradecanoyl-[acp] + NAD+ <=> trans-Tetradec-2-enoyl-[acp] + NADH + H+ (R04966, EC 1.3.1.9). Catalysed by enoyl-[acyl-carrier protein] reductase I: fabI_1, fabI_2. Alternatively: Tetradecanoyl-[acp] + NADP+ <=> trans-Tetradec-2-enoyl-[acp] + NADPH + H+ (R04967, EC 1.3.1.10). Catalysed by enoyl-[acyl-carrier protein] reductase I: fabI_1, fabI_2.
25. Tetradecanoyl-[acp] + Malonyl-[acyl-carrier protein] => 3-Oxohexadecanoyl-[acp]. Tetradecanoyl-[acp] + Malonyl-[acyl-carrier protein] <=> 3-Oxohexadecanoyl-[acp] + CO2 + Acyl-carrier protein (R04968, EC 2.3.1.179). Catalysed by 3-oxoacyl-[acyl-carrier-protein] synthase II: fabF_1, fabF_2, fabF_3, fabF_4, fabF_5, fabF_6.
26. 3-Oxohexadecanoyl-[acp] => (3R)-3-Hydroxypalmitoyl-[acyl-carrier protein]. (3R)-3-Hydroxypalmitoyl-[acyl-carrier protein] + NADP+ <=> 3-Oxohexadecanoyl-[acp] + NADPH + H+ (R04543, EC 1.1.1.100). Catalysed by 3-oxoacyl-[acyl-carrier protein] reductase: fabG_3, fabG_6.
27. (3R)-3-Hydroxypalmitoyl-[acyl-carrier protein] => trans-Hexadec-2-enoyl-[acp]. (3R)-3-Hydroxypalmitoyl-[acyl-carrier protein] <=> trans-Hexadec-2-enoyl-[acp] + H2O (R04544, EC 4.2.1.59). Catalysed by 3-hydroxyacyl-[acyl-carrier-protein] dehydratase: fabZ_1, fabZ_2, fabZ_3, fabZ_4.
28. trans-Hexadec-2-enoyl-[acp] => Hexadecanoyl-[acp]. Hexadecanoyl-[acp] + NAD+ <=> trans-Hexadec-2-enoyl-[acp] + NADH + H+ (R04969, EC 1.3.1.9). Catalysed by enoyl-[acyl-carrier protein] reductase I: fabI_1, fabI_2. Alternatively: Hexadecanoyl-[acp] + NADP+ <=> trans-Hexadec-2-enoyl-[acp] + NADPH + H+ (R04970, EC 1.3.1.10). Catalysed by enoyl-[acyl-carrier protein] reductase I: fabI_1, fabI_2.

[Fatty acid biosynthesis, initiation (module M00082, complete in this genome)]
1. Acetyl-CoA => Malonyl-CoA. ATP + Acetyl-CoA + HCO3- <=> ADP + Orthophosphate + Malonyl-CoA (R00742, EC 6.4.1.2). Catalysed by acetyl-CoA carboxylase, biotin carboxylase subunit: accC (CA12_20860); acetyl-CoA carboxylase carboxyl transferase subunit alpha: accA (CA12_40150); acetyl-CoA carboxylase carboxyl transferase subunit beta: accD (CA12_36380); acetyl-CoA carboxylase biotin carboxyl carrier protein: accB (CA12_20850).
2. Malonyl-CoA => Malonyl-[acyl-carrier protein]. Malonyl-CoA + Acyl-carrier protein <=> CoA + Malonyl-[acyl-carrier protein] (R01626, EC 2.3.1.39). Catalysed by [acyl-carrier-protein] S-malonyltransferase: fabD (CA12_41150).
3. From the substrate of step 1: Acetyl-CoA => Acetyl-[acyl-carrier protein]. Reaction R01624. No gene is listed for this step.
4. Acetyl-[acyl-carrier protein] + Malonyl-[acyl-carrier protein] => Acetoacetyl-[acp]. Reaction R04355 (fabF_1, fabF_2, fabF_3, fabF_4, fabF_5, fabF_6), as in step 1 of module M00083.
Alternative to steps 3-4: Acetyl-CoA + Malonyl-[acyl-carrier protein] => Acetoacetyl-[acp]. Acetyl-CoA + Malonyl-[acyl-carrier protein] <=> Acetoacetyl-[acp] + CoA + CO2 (R10707, EC 2.3.1.180). Catalysed by 3-oxoacyl-[acyl-carrier-protein] synthase III: fabH_2 (CA12_42110).

[Further reactions]
Hexadecanoyl-[acp] => 3-Oxostearoyl-[acp]. Hexadecanoyl-[acp] + Malonyl-[acyl-carrier protein] <=> 3-Oxostearoyl-[acp] + Acyl-carrier protein + CO2 (R07762, EC 2.3.1.179). Catalysed by 3-oxoacyl-[acyl-carrier-protein] synthase II: fabF_1, fabF_2, fabF_3, fabF_4, fabF_5, fabF_6.
3-Oxostearoyl-[acp] => (3R)-3-Hydroxyoctadecanoyl-[acyl-carrier protein]. 3-Oxostearoyl-[acp] + NADPH + H+ <=> (3R)-3-Hydroxyoctadecanoyl-[acyl-carrier protein] + NADP+ (R07763, EC 1.1.1.100). Catalysed by 3-oxoacyl-[acyl-carrier protein] reductase: fabG_3, fabG_6.
(3R)-3-Hydroxyoctadecanoyl-[acyl-carrier protein] => (2E)-Octadecenoyl-[acp]. (3R)-3-Hydroxyoctadecanoyl-[acyl-carrier protein] <=> (2E)-Octadecenoyl-[acp] + H2O (R07764, EC 2.3.1.-, 4.2.1.-). Catalysed by 3-hydroxyacyl-[acyl-carrier-protein] dehydratase: fabZ_1, fabZ_2, fabZ_3, fabZ_4.
(2E)-Octadecenoyl-[acp] => Octadecanoyl-[acyl-carrier protein]. (2E)-Octadecenoyl-[acp] + NADH + H+ <=> Octadecanoyl-[acyl-carrier protein] + NAD+ (R07765, EC 1.3.1.9). Catalysed by enoyl-[acyl-carrier protein] reductase I: fabI_1, fabI_2.

[Modules complete in this genome]
Fatty acid biosynthesis, initiation (M00082)
Fatty acid biosynthesis, elongation (M00083)
